AGORA2 Escherichia coli HM27: Xenobiotics metabolism
Organism: Escherichia coli HM27
34 reactions and 44 genes.

reaction | equation | compartment | EC | gene rule | PMID
2-Aryl-2-methylmalonate carboxy-lyase | 2-Aryl-2-methylmalonate + H+ <=> 2-Arylpropionate + CO2 | cytosol | - | HM27_RS12675 or WP_001283513.1 | -
(S)-N-acetylphenylethylamine:H2O hydrolase | H2O + N-Acetylphenylethylamine <=> Acetate + 2-phenylethanamine | cytosol | - | WP_019841868.1 | -
Cephalosporin-C acetylhdrolase | Cephalosporin C + H2O <=> Acetate + Deacetylcephalosporin C + H+ | cytosol | - | WP_001468019.1 | -
alcophosphamide:NAD+ oxidoreductase | Aldophosphamide + H+ + NADH <=> Alcophosphamide + NAD+ | cytosol | - | HM27_RS06710 or WP_000737365.1 or HM27_RS00490 or WP_001468551.1 or HM27_RS10280 or HM27_RS13125 or HM27_RS14175 or HM27_RS00870 or WP_001467879.1 or WP_000234743.1 or WP_000645188.1 or HM27_RS05750 or WP_001058802.1 | -
2-carboxybenzaldehyde dehydrogenase | H2O + NAD+ + o-Formylbenzoic acid <=> 2 H+ + NADH + Phthalate | cytosol | - | HM27_RS05635 or WP_000799949.1 or WP_001289180.1 | -
Cyclohexylamine:oxygen oxidoreductase (deaminating) | Cyclohexylamine + H2O + O2 => Cyclohexanone + Hydrogen peroxide + Ammonium | cytosol | - | WP_001094479.1 or HM27_RS10920 | -
cis-3-Chloro-2-propene-1-ol:NAD+ oxidoreductase | cis-3-Chloro-2-propene-1-ol + NAD+ <=> cis-3-Chloroallyl aldehyde + H+ + NADH | cytosol | - | HM27_RS10280 or HM27_RS13125 or WP_001468551.1 or HM27_RS00490 or WP_000737365.1 or HM27_RS06710 or WP_001058802.1 or HM27_RS05750 or WP_000645188.1 or WP_000234743.1 or WP_001467879.1 or HM27_RS14175 or HM27_RS00870 | -
Malonyl-CoA:3,4-dichloroaniline N-malonyltransferase | 3,4-Dichloroaniline + Malonyl-CoA <=> N-(3,4-Dichlorophenyl)-malonamate + CoA | cytosol | - | HM27_RS12930 or WP_000187877.1 | -
Dichloromethane chloride-lyase (chloride-hydrolysing) | Dichloromethane + H2O <=> 2 Hydrochloric Acid + formaldehyde | cytosol | - | HM27_RS09630 or HM27_RS05005 or WP_000281682.1 | -
formaldehyde:NAD+ oxidoreductase (mycothiol-formylating) | formaldehyde + Mycothiol + NAD+ <=> H+ + NADH + S-Formylmycothiol | cytosol | - | HM27_RS05635 or WP_000799949.1 or WP_001289180.1 | -
5,6-dihydro-5-fluorouracil amidohydrolase | 5,6-Dihydro-5-fluorouracil + H2O <=> alpha-Fluoro-beta-ureidopropionic acid + H+ | cytosol | - | HM27_RS12475 or HM27_RS24530 | -
5-deoxy-5-fluorocytidine aminohydrolase | 5-Deoxy-5-fluorocytidine + H2O + H+ <=> 5-Deoxy-5-fluorouridine + Ammonium | cytosol | - | HM27_RS17505 | -
N-Formimino-L-aspartate iminohydrolase | H2O + N-Formimino-L-aspartate <=> N-Formyl-L-aspartate + Ammonium | cytosol | - | HM27_RS17575 | -
ATP:5-fluorodeoxyuridine 5-phosphotransferase | 5-Fluorodeoxyuridine + ATP <=> 5-Fluorodeoxyuridine monophosphate + ADP | cytosol | - | WP_001173653.1 | -
5-fluorouridine monophosphate:diphosphate phospho-alpha-D-ribosyl-transferase | 5-Fluorouracil + H+ + 5-Phospho-alpha-D-ribose 1-diphosphate <=> 5-Fluorouridine monophosphate + Diphosphate | cytosol | - | WP_000334221.1 or HM27_RS20900 | -
ATP:guanidinoethyyl-methyl-phosphate phosphotransferase | ATP + Guanidinoethyl methyl phosphate <=> ADP + H+ + N-Phosphoguanidinoethyl methyl phosphate | cytosol | - | HM27_RS19770 or WP_001467886.1 | -
4-Hydroxybenzoylformate carboxy-lyase | 4-Hydroxybenzoylformate + H+ <=> 4-Hydroxybenzaldehyde (iJN746) + CO2 | cytosol | - | HM27_RS26745 | -
Trichloroethanol:NAD+ Oxidoreductase | Chloral Hydrate + H+ + NADH => Trichloroethanol + H2O + NAD+ | cytosol | 1.1.1.1 | WP_000737365.1 or HM27_RS06710 or HM27_RS13125 or HM27_RS10280 or WP_001468551.1 or HM27_RS00490 or WP_001467879.1 or HM27_RS14175 or HM27_RS00870 or WP_001058802.1 or HM27_RS05750 or WP_000645188.1 or WP_000234743.1 | -
4-Hydroxymethylsalicylaldehyde: NAD+ Oxidoreductase | 2-Hydroxy-4-hydroxymethyl-benzaldehyde + H2O + NAD+ <=> 4-Hydroxymethylsalicylate + 2 H+ + NADH | cytosol | - | WP_001289180.1 or WP_000799949.1 or HM27_RS05635 | -
1-Hydroxy-2-naphthaldehyde: NAD+ Oxidoreductase | 1-Hydroxy-2-naphthaldehyde + H2O + NAD+ <=> 1-Hydroxy-2-naphthoate + 2 H+ + NADH | cytosol | - | WP_001289180.1 or WP_000799949.1 or HM27_RS05635 | -
2-hydroxy-6-oxocyclohexane-1-carbonyl-CoA hydrolase (decyclizing) | 6-Oxo-2-hydroxycyclohexane-1-carboxyl-CoA + H2O <=> 3-Hydroxypimelyl-CoA + H+ | cytosol | - | WP_019841937.1 or HM27_RS22390 or HM27_RS06790 | -
4-hydroxy-5-phenyltetrahydro-1,3-oxazin-2-one:NAD+ oxidoreductase | 4-Hydroxy-5-phenyltetrahydro-1,3-oxazin-2-one + NAD+ <=> 5-Phenyl-1,3-oxazinane-2,4-dione + H+ + NADH | cytosol | - | HM27_RS06710 or WP_000737365.1 or HM27_RS00490 or HM27_RS10280 or HM27_RS13125 or WP_001468551.1 or HM27_RS14175 or HM27_RS00870 or WP_001467879.1 or WP_000234743.1 or WP_001058802.1 or HM27_RS05750 or WP_000645188.1 | -
3-Isopropylbut-3-enoyl-CoA thioesterase | 3-Isopropylbut-3-enoyl-CoA + H2O <=> 3-Isopropylbut-3-enoic acid + CoA + 2 H+ | cytosol | - | WP_019841937.1 or HM27_RS06790 or HM27_RS22390 | -
2-Ketocyclohexane-1-carboxyl-CoA Hydrolase | 2-Oxocyclohexane-1-carbonyl-CoA + H2O <=> 2 H+ + Pimeloyl-CoA | cytosol | - | WP_019841937.1 or HM27_RS22390 or HM27_RS06790 | -
ATP:5-methyldeoxycytidine-5-phosphate phosphotransferase | ATP + Deoxy-5-methylcytidylate <=> 5-Methyldeoxycytidine diphosphate + ADP | cytosol | - | WP_000224573.1 | -
3-Methylsalicylaldehyde: NAD+ Oxidoreductase | H2O + 2-Hydroxy-3-methylbenzaldehyde + NAD+ <=> 3-Methylsalicylate + 2 H+ + NADH | cytosol | - | HM27_RS05635 or WP_000799949.1 or WP_001289180.1 | -
1-Naphthaldehyde: NAD+ Oxidoreductase | 1-Naphthaldehyde + H2O + NAD+ <=> alpha-Naphthoic acid + 2 H+ + NADH | cytosol | - | HM27_RS05635 or WP_000799949.1 or WP_001289180.1 | -
2-Naphthaldehyde: NAD+ Oxidoreductase | 2-Naphthaldehyde + H2O + NAD+ <=> beta-Naphthoic acid + 2 H+ + NADH | cytosol | - | HM27_RS05635 or WP_000799949.1 or WP_001289180.1 | -
Penicillin hydrolase | H2O + Penicillin <=> H+ + Penicilloic acid | cytosol | - | HM27_RS12475 or HM27_RS24530 | -
Penicillin G Hydrolase | H2O + Penicillin G => Benzylpenicilloic acid + H+ | cytosol | - | HM27_RS24530 or HM27_RS12475 | -
2-phenyl-1,3-propanediol monocarbamate:NAD+ oxidoreductase | 2-Phenyl-1,3-propanediol monocarbamate + NAD+ <=> 3-Carbamoyl-2-phenylpropionaldehyde + H+ + NADH | cytosol | - | HM27_RS00870 or HM27_RS14175 or WP_001467879.1 or WP_000234743.1 or WP_000645188.1 or HM27_RS05750 or WP_001058802.1 or HM27_RS06710 or WP_000737365.1 or HM27_RS00490 or WP_001468551.1 or HM27_RS10280 or HM27_RS13125 | -
trans-3-Chloro-2-propene-1-ol:NAD+ oxidoreductase | NAD+ + trans-3-Chloro-2-propene-1-ol <=> H+ + NADH + trans-3-Chloroallyl aldehyde | cytosol | - | WP_000737365.1 or HM27_RS06710 or HM27_RS13125 or HM27_RS10280 or WP_001468551.1 or HM27_RS00490 or WP_001467879.1 or HM27_RS14175 or HM27_RS00870 or WP_001058802.1 or HM27_RS05750 or WP_000645188.1 or WP_000234743.1 | -
6-thioinosine 5-monophosphate:NAD+ oxidoreductase | 6-Thioinosine 5-monophosphate + H2O + NAD+ <=> 6-Thioxanthine 5-monophosphate + H+ + NADH | cytosol | - | WP_001296289.1 | -
ATP:viomycin O-phosphotransferase | ATP + Viomycin <=> ADP + H+ + O-Phosphoviomycin | cytosol | - | WP_000002899.1 or HM27_RS22955 | -

Genes: HM27_RS12675, WP_001283513.1, WP_019841868.1, HM27_RS06710, WP_000737365.1, HM27_RS00490, WP_001468551.1, HM27_RS10280, HM27_RS13125, HM27_RS14175, HM27_RS00870, WP_001467879.1, WP_000234743.1, WP_000645188.1, HM27_RS05750, WP_001058802.1, HM27_RS05635, WP_000799949.1, WP_001289180.1, WP_001094479.1, HM27_RS10920, WP_001468019.1, HM27_RS12930, WP_000187877.1, HM27_RS09630, HM27_RS05005, WP_000281682.1, HM27_RS12475, HM27_RS24530, HM27_RS17505, HM27_RS17575, WP_001173653.1, WP_000334221.1, HM27_RS20900, HM27_RS19770, WP_001467886.1, HM27_RS26745, WP_019841937.1, HM27_RS22390, HM27_RS06790, WP_000224573.1, WP_001296289.1, WP_000002899.1, HM27_RS22955